Oxidative phosphorylation - Cupriavidus necator H16
KEGG pathway reh00190
Organism: Cupriavidus necator H16 (Prokaryotes > Bacteria > Betaproteobacteria > Cupriavidus)
Projected from a reference pathway through KEGG orthologs, so not all of it need apply to this organism.
Class: Metabolism > Energy metabolism

Reactions
  Succinate + Quinone => Fumarate + Hydroquinone. Quinone + Succinate <=> Hydroquinone + Fumarate (R02164, EC 1.3.5.1). Catalysed by succinate dehydrogenase flavoprotein subunit: sdhA (H16_A2630); succinate dehydrogenase iron-sulfur subunit: sdhB (H16_A2629); succinate dehydrogenase cytochrome b subunit: sdhC (H16_A2632); succinate dehydrogenase membrane anchor subunit: sdhD (H16_A2631).
  Ubiquinone + NADH + H+ => Ubiquinol + NAD+. Ubiquinone + NADH + H+ + 4 H+ <=> Ubiquinol + NAD+ + 4 H+ (R11945, EC 7.1.1.2). Catalysed by NADH-quinone oxidoreductase subunit A: nuoA (H16_A1050); NADH-quinone oxidoreductase subunit B: nuoB (H16_A1051); NADH-quinone oxidoreductase subunit C: nuoC (H16_A1052); NADH-quinone oxidoreductase subunit D: nuoD (H16_A1053); NADH-quinone oxidoreductase subunit E: nuoE (H16_A1054); NADH-quinone oxidoreductase subunit F: nuoF (H16_A1055); NADH-quinone oxidoreductase subunit G: nuoG (H16_A1056); NADH-quinone oxidoreductase subunit H: nuoH (H16_A1057); NADH-quinone oxidoreductase subunit I: nuoI (H16_A1058); NADH-quinone oxidoreductase subunit J: nuoJ (H16_A1059); NADH-quinone oxidoreductase subunit K: nuoK (H16_A1060); NADH-quinone oxidoreductase subunit L: nuoL (H16_A1061); NADH-quinone oxidoreductase subunit M: nuoM (H16_A1062); NADH-quinone oxidoreductase subunit N: nuoN (H16_A1063).

Other genes on the map
  ccoN (H16_A2319): cbb3-type cytochrome c oxidase subunit I [K00404; EC 7.1.1.9]
  ccoO (H16_A2318): cbb3-type cytochrome c oxidase subunit II [K00405]
  ccoP (H16_A2316): cbb3-type cytochrome oxidase, diheme subunit IV [K00406]
  ccoQ (H16_A2317): cbb3-type cytochrome oxidase, subunit III [K00407]
  qcrA (H16_A3398): ubiquinol-cytochrome c reductase, iron-sulfur subunit (Rieske Fe-S protein) [K00411; EC 7.1.1.8]
  qcrB (H16_A3397): ubiquinol-cytochrome-c reductase, cytochrome b [K00412]
  qcrC (H16_A3396): ubiquinol-cytochrome c reductase, cytochrome c1 [K00413]
  cydA1 (H16_B1177): bd-type quinol oxidase subunit II [K00425; EC 7.1.1.7]
  cydA2 (H16_B1461): bd-type quinol oxidase subunit I [K00425; EC 7.1.1.7]
  cydB1 (H16_B1176): bd-type quinol oxidase subunit II [K00426; EC 7.1.1.7]
  cydB2 (H16_B1462): bd-type quinol oxidase subunit I [K00426; EC 7.1.1.7]
  ppk1 (H16_A2437): polyphosphate kinase [K00937; EC 2.7.4.1]
  ppk2 (H16_B1019): polyphosphate kinase [K00937; EC 2.7.4.1]
  ppa (H16_A0746): inorganic pyrophosphatase [K01507; EC 3.6.1.1]
  atpB (H16_A3643): ATP synthase F0F1 subunit A [K02108]
  atpF (H16_A3641): ATP synthase F0F1 subunit B [K02109]
  atpE (H16_A3642): ATP synthase F0F1 subunit C [K02110]
  atpA (H16_A3639): ATP synthase F0F1 subunit alpha [K02111; EC 7.1.2.2, 7.2.2.1]
  atpD (H16_A3637): ATP synthase F0F1 subunit beta [K02112; EC 7.1.2.2, 7.2.2.1]
  atpH (H16_A3640): ATP synthase F0F1 subunit delta [K02113]
  atpC (H16_A3636): ATP synthase F0F1 subunit epsilon [K02114]
  atpG (H16_A3638): ATP synthase F0F1 subunit gamma [K02115]
  ctaB (H16_A0352): protoheme IX farnesyltransferase [K02257; EC 2.5.1.141]
  ctaG (H16_A0345): cytochrome C oxidase assembly protein [K02258]
  ctaA (H16_A0351): hemeA synthase [K02259; EC 1.17.99.9]
  ctaD (H16_A0343): aa3-type cytochrome oxidase, subunit I [K02274; EC 7.1.1.9]
  coxN (H16_B2061): bb3-type cytochrome oxidase, subunit I [K02274; EC 7.1.1.9]
  ctaC (H16_A0342): aa3-type cytochrome oxidase, subunit II [K02275; EC 7.1.1.9]
  coxM (H16_B2062): bb3-type cytochrome oxidase, subunit II [K02275; EC 7.1.1.9]
  ctaE (H16_A0347): aa3-type cytochrome oxidase, subunit III [K02276; EC 7.1.1.9]
  coxP (H16_B2059): bb3-type cytochrome oxidase subunit III [K02276; EC 7.1.1.9]
  coxO (H16_B2060): bb3-type cytochrome oxidase subunit III [K02276; EC 7.1.1.9]
  coxQ (H16_B2058): putative bb3-type cytochrome oxidase subunit IV [K02277; EC 7.1.1.9]
  cyoA1 (H16_A1071): bo3-type quinol oxidase, subunit II [K02297; EC 7.1.1.3]
  cyoA2 (H16_A1643): bo3-type quinol oxidase, subunit II [K02297; EC 7.1.1.3]
  cyoA3 (H16_B1025): bo3-type chinol oxidase [K02297; EC 7.1.1.3]
  cyoB1 (H16_A1072): bo3-type quinol oxidase, subunit I [K02298; EC 7.1.1.3]
  cyoB2 (H16_A1642): bo3-type quinol oxidase, subunit I [K02298; EC 7.1.1.3]
  cyoB3 (H16_B1026): bo3-type chinol oxidase, subunit I [K02298; EC 7.1.1.3]
  cyoC1 (H16_A1073): bo3-type quinol oxidase, subunit III [K02299]
  cyoC2 (H16_A1641): bo3-type quinol oxidase, subunit III [K02299]
  cyoC3 (H16_B1027): bo3-type chinol oxidase, subunit III [K02299]
  cyoD1 (H16_A1074): bo3-type quinol oxidase, subunit IV [K02300]
  cyoD2 (H16_A1640): bo3-type quinol oxidase, subunit IV [K02300]
  cyoD3 (H16_B1028): bo3-type chinol oxidase, subunit IV [K02300]
  h16_A1764 (H16_A1764): dehydrogenase, oxidoreductase FAD flavoprotein [K03885; EC 1.6.5.9]
  h16_A1765 (H16_A1765): dehydrogenase, oxidoreductase FAD flavoprotein [K03885; EC 1.6.5.9]
  nrcN (H16_A1815): NADH dehydrogenase [K03885; EC 1.6.5.9]
  ndh (H16_A2740): NADH dehydrogenase type2 [K03885; EC 1.6.5.9]
  NADH dehydrogenase (PHG414): K03885 NADH dehydrogenase [K03885; EC 1.6.5.9]
  h16_A3570 (H16_A3570): cytochrome c [K08738]
  h16_B1048 (H16_B1048): cytochrome c [K08738]
  h16_B2320 (H16_B2320): cytochrome c [K08738]
  h16_A0997 (H16_A0997): conserved hypothetical protein [K22468; EC 2.7.4.34]
  h16_A1212 (H16_A1212): conserved hypothetical protein [K22468; EC 2.7.4.34]
  h16_A1271 (H16_A1271): conserved hypothetical protein [K22468; EC 2.7.4.34]
  h16_A1979 (H16_A1979): conserved hypothetical protein [K22468; EC 2.7.4.34]

Compounds on the reference map, across all species
H2O; ATP; NAD+; NADH; Oxygen; ADP; Orthophosphate; Diphosphate; Succinate; FMN; H+; Fumarate; Ubiquinol; Ubiquinone; Cytochrome c; Triphosphate

Modules complete in this genome
  Cytochrome c oxidase, cbb3-type (M00156)
  NADH:quinone oxidoreductase, prokaryotes (M00144)
  Succinate dehydrogenase, prokaryotes (M00149)
  Cytochrome bc1 complex respiratory unit (M00151)
  Cytochrome c oxidase, prokaryotes (M00155)
  Cytochrome o ubiquinol oxidase (M00417)
  F-type ATPase, prokaryotes and chloroplasts (M00157)
